MetaCyc:urea cycle in Arabidopsis thaliana
Subsystem of Model Exported from COBRA Toolbox (emilpaulitz/PCM), a genome-scale metabolic model of Arabidopsis thaliana. It holds 5 reactions and 11 genes.

reaction | equation | compartment | EC | gene rule | PMID
rxn07456 | 2 Adenosine 5-triphosphate + Ammonia + Bicarbonate => 2 Adenosine 5-diphosphate + Orthophosphate + 2 H+, proton + Carbamoyl phosphate | chloroplast | 6.3.5.5 | LOC107778194 or lcl_NW_015833728.1_prot_XP_016505383.1_18728 or lcl_NW_015912380.1_prot_XP_016462461.1_55690 | -
2-(Nomega-L-arginino)succinate arginine-lyase (fumarate-forming) | N-(L-Arginino)succinate <=> L-Arginine + 2 H+, proton + Fumarate | chloroplast | 4.3.2.1 | LOC107783840 or lcl_NW_015805976.1_prot_XP_016494162.1_8602 | -
L-arginine amidinohydrolase | H2O, water + L-Arginine <=> L-Ornithine + Urea | chloroplast | 3.5.3.1 | ARGAH2 | -
Carbamoyl-phosphate:L-ornithine carbamoyltransferase | L-Ornithine + Carbamoyl phosphate <=> Orthophosphate + L-Citrulline | chloroplast | 2.1.3.3 | LOC107786954 or LOC107799727 or LOC107819553 or LOC107822172 | -
L-Citrulline:L-aspartate ligase (AMP-forming) | Adenosine 5-triphosphate + Aspartate + L-Citrulline => Diphosphate, Pyrophosphate + Adenosine 5-monophosphate + N-(L-Arginino)succinate | chloroplast | 6.3.4.5 | lcl_NW_015911670.1_prot_XP_016461698.1_54993 | -